AGORA2 Escherichia coli 07798: Vitamin A metabolism
Organism: Escherichia coli 07798
4 reactions and 16 genes.

1. Retinol Dehydrogenase (All-Trans), EC 1.1.1.1, 1.1.1.105
   NAD+ + All-trans-Retinol ⇌ H+ + NADH + All-trans-Retinal  (cytosol)
   Genes: WP_000700787.1 or BE42_RS15425 or BE42_RS00520 or WP_001058819.1 or BE42_RS19255 or BE42_RS13765 or WP_001314371.1 or WP_000234750.1 or WP_000737373.1 or BE42_RS04040 or BE42_RS20620 or BE42_RS02560
   Rhea 21287; KEGG R02124; MetaNetX MNXR103439

2. Retinol Isomerase (11-Cis), EC 5.2.1.7
   All-trans-Retinol ⇌ 11-cis-retinol  (cytosol)
   Genes: WP_001216319.1
   MetaNetX MNXR104002

3. Long-Chain-Alcohol O-Fatty-Acyltransferase, EC 2.3.1.75, 2.3.1.76, 2.3.1.135
   Palmitoyl-CoA (n-C16:0CoA) + 11-cis-retinol ⇌ 11-Cis-Retinyl-Palmitate + CoA  (cytosol)
   Genes: WP_000086709.1 or BE42_RS09915 or WP_000582975.1
   KEGG R08381

4. Acyl-CoA:retinol O-acyltransferase
   Acyl coenzyme A + All-trans-Retinol ⇌ Retinyl Ester + CoA + H+  (cytosol)
   Genes: WP_000086709.1 or BE42_RS09915 or WP_000582975.1

Genes: WP_000086709.1, BE42_RS09915, WP_000582975.1, WP_000700787.1, BE42_RS15425, BE42_RS00520, WP_001058819.1, BE42_RS19255, BE42_RS13765, WP_001314371.1, WP_000234750.1, WP_000737373.1, BE42_RS04040, BE42_RS20620, BE42_RS02560, WP_001216319.1